A KEGG organism pathway
Organism: Sphingopyxis sp. YF1 (Prokaryotes > Bacteria > Alphaproteobacteria > Sphingopyxis)
Projected from a reference pathway through KEGG orthologs, so not all of it need apply to this organism.

Reaction sequence 1:
1) 5-Phospho-alpha-D-ribose 1-diphosphate <=> 1-(5-Phospho-D-ribosyl)-ATP. 1-(5-Phospho-D-ribosyl)-ATP + Diphosphate <=> ATP + 5-Phospho-alpha-D-ribose 1-diphosphate (R01071, EC 2.4.2.17). Catalysed by ATP phosphoribosyltransferase: EAO27_11365; ATP phosphoribosyltransferase regulatory subunit: EAO27_12115.
2) 1-(5-Phospho-D-ribosyl)-ATP => Phosphoribosyl-AMP. 1-(5-Phospho-D-ribosyl)-ATP + H2O <=> Phosphoribosyl-AMP + Diphosphate (R04035, EC 3.6.1.31). Catalysed by phosphoribosyl-ATP pyrophosphohydrolase: EAO27_17265.
3) Phosphoribosyl-AMP => 5-(5-Phospho-D-ribosylaminoformimino)-1-(5-phosphoribosyl)-imidazole-4-carboxamide. Phosphoribosyl-AMP + H2O <=> 5-(5-Phospho-D-ribosylaminoformimino)-1-(5-phosphoribosyl)-imidazole-4-carboxamide (R04037, EC 3.5.4.19). Catalysed by phosphoribosyl-AMP cyclohydrolase: hisI (EAO27_07105).
4) 5-(5-Phospho-D-ribosylaminoformimino)-1-(5-phosphoribosyl)-imidazole-4-carboxamide <=> N-(5'-Phospho-D-1'-ribulosylformimino)-5-amino-1-(5''-phospho-D-ribosyl)-4-imidazolecarboxamide (R04640, EC 5.3.1.16). Catalysed by phosphoribosylformimino-5-aminoimidazole carboxamide ribotide isomerase: hisA (EAO27_16395).
5) N-(5'-Phospho-D-1'-ribulosylformimino)-5-amino-1-(5''-phospho-D-ribosyl)-4-imidazolecarboxamide => D-erythro-1-(Imidazol-4-yl)glycerol 3-phosphate. N-(5'-Phospho-D-1'-ribulosylformimino)-5-amino-1-(5''-phospho-D-ribosyl)-4-imidazolecarboxamide + L-Glutamine <=> D-erythro-1-(Imidazol-4-yl)glycerol 3-phosphate + 1-(5'-Phosphoribosyl)-5-amino-4-imidazolecarboxamide + L-Glutamate (R04558, EC 4.3.2.10). Catalysed by imidazole glycerol-phosphate synthase subunit HisF: hisF (EAO27_08070), hisF (EAO27_16400); imidazole glycerol-phosphate synthase subunit HisH: hisH (EAO27_08080), hisH (EAO27_16390).
6) D-erythro-1-(Imidazol-4-yl)glycerol 3-phosphate => 3-(Imidazol-4-yl)-2-oxopropyl phosphate. D-erythro-1-(Imidazol-4-yl)glycerol 3-phosphate <=> 3-(Imidazol-4-yl)-2-oxopropyl phosphate + H2O (R03457, EC 4.2.1.19). Catalysed by imidazoleglycerol-phosphate dehydratase: hisB (EAO27_16385).
7) 3-(Imidazol-4-yl)-2-oxopropyl phosphate <=> L-Histidinol phosphate. L-Histidinol phosphate + 2-Oxoglutarate <=> 3-(Imidazol-4-yl)-2-oxopropyl phosphate + L-Glutamate (R03243, EC 2.6.1.9). Catalysed by histidinol-phosphate aminotransferase: EAO27_18165.
8) L-Histidinol phosphate => L-Histidinol. L-Histidinol phosphate + H2O <=> L-Histidinol + Orthophosphate (R03013, EC 3.1.3.15). Catalysed by histidinol-phosphatase: hisN (EAO27_17565).
9) L-Histidinol => L-Histidinal. L-Histidinol + NAD+ <=> L-Histidinal + NADH + H+ (R03012, EC 1.1.1.23). Catalysed by histidinol dehydrogenase: hisD (EAO27_11360).
10) L-Histidinal => L-Histidine. L-Histidinal + H2O + NAD+ <=> L-Histidine + NADH + H+ (R01163, EC 1.1.1.23). Catalysed by histidinol dehydrogenase: hisD.

Reaction sequence 2:
1) L-Histidine => Urocanate. L-Histidine <=> Urocanate + Ammonia (R01168, EC 4.3.1.3). Catalysed by histidine ammonia-lyase: hutH (EAO27_07555).
2) Urocanate => 4-Imidazolone-5-propanoate. 4-Imidazolone-5-propanoate <=> Urocanate + H2O (R02914, EC 4.2.1.49). Catalysed by urocanate hydratase: hutU (EAO27_07565).
3) 4-Imidazolone-5-propanoate => N-Formimino-L-glutamate. 4-Imidazolone-5-propanoate + H2O <=> N-Formimino-L-glutamate (R02288, EC 3.5.2.7). Catalysed by imidazolonepropionase: EAO27_07550.
4) N-Formimino-L-glutamate => N-Formyl-L-glutamate. N-Formimino-L-glutamate + H2O <=> N-Formyl-L-glutamate + Ammonia (R02286, EC 3.5.3.13). Catalysed by formimidoylglutamate deiminase: EAO27_07545.
5) N-Formyl-L-glutamate => L-Glutamate. N-Formyl-L-glutamate + H2O <=> Formate + L-Glutamate (R00525, EC 3.5.1.68). Catalysed by N-formylglutamate deformylase: hutG (EAO27_07560).

Further reactions:
  L-Histidine => Hercynine. L-Histidine + 3 S-Adenosyl-L-methionine + H+ <=> Hercynine + 3 S-Adenosyl-L-homocysteine (R01169, EC 2.1.1.44). Catalysed by L-histidine Nalpha-methyltransferase: egtD (EAO27_19060).
  Imidazole-4-acetaldehyde => Imidazole-4-acetate. Imidazole-4-acetaldehyde + NAD+ + H2O <=> Imidazole-4-acetate + NADH + H+ (R04065, EC 1.2.1.3). Catalysed by aldehyde dehydrogenase (NAD+): EAO27_09260, EAO27_09425, EAO27_13075, EAO27_15325.

The pathway described above: Histidine metabolism - Sphingopyxis sp. YF1
KEGG pathway spyf00340
Class: Metabolism > Amino acid metabolism

Modules complete in this genome:
  Histidine biosynthesis, PRPP => histidine (M00026)
  Histidine degradation, histidine => N-formiminoglutamate => glutamate (M00045)
